One subsystem of blankName (bsc-life/mteapy), a genome-scale metabolic model of Homo sapiens: 25 reactions and 22 genes.

reaction | equation | compartment | EC | gene rule | PMID
MAR04657 | 2-amino-3-oxoadipate + H+ → 5-aminolevulinate + CO2 | mitochondria | 2.3.1.37 | ALAS1 or ALAS2 or CPNE7 | 7592562
5-aminolevulinate hydro-lyase (adding 5-aminolevulinate and cyclizing | 2 5-aminolevulinate → H+ + 2 H2O + porphobilinogen | cytosol | 4.2.1.24 | ALAD | 15144063, 2394940
porphobilinogen:(4-[2-carboxyethyl]-3-[carboxymethyl]pyrrol-2-yl)methyltransferase (hydrolysing) | H2O + 4 porphobilinogen → 4 H+ + hydroxymethylbilane + 4 NH3 | cytosol | 2.5.1.61 | HMBS | 1418238
Hydroxymethylbilane hydro-lyase(cyclizing) | hydroxymethylbilane → H2O + uroporphyrinogen III | cytosol | 4.2.1.75 | UROS | 3138984, 6466301, 7092213
Uroporphyrinogen-III carboxy-lyase | 4 H+ + uroporphyrinogen III → 4 CO2 + coproporphyrinogen III | cytosol | 4.1.1.37 | UROD | -
Coproporphyrinogen:oxygen oxidoreductase(decarboxylating) | coproporphyrinogen III + 2 H+ + O2 → 2 CO2 + 2 H2O + protoporphyrinogen IX | cytosol | 1.3.3.3 | CPOX | 11248690, 16176984, 16239244
protoporphyrinogen-IX:oxygen oxidoreductase | 3 O2 + protoporphyrinogen IX → 3 H2O2 + protoporphyrin | cytosol | 1.3.3.4 | PPOX | -
MAR04770 | coproporphyrin III + 6 H+ ⇌ coproporphyrinogen III | cytosol | - | - | 11281297
MAR04768 | 6 H+ + uroporphyrin III ⇌ uroporphyrinogen III | cytosol | - | - | 11281297
MAR04769 | 6 H+ + uroporphyrin I ⇌ uroporphyrinogen III | cytosol | - | - | 11281297
MAR04771 | H2O + uroporphyrinogen I ⇌ hydroxymethylbilane | cytosol | - | - | -
protoporphyrinogen-IX:oxygen oxidoreductase | 3 O2 + protoporphyrinogen IX → 3 H2O2 + protoporphyrin | mitochondria | 1.3.3.4 | PPOX | 14535846, 16621625, 9578577
Ferrochelatase, Mitochondrial | Fe2+ + protoporphyrin → 2 H+ + heme | mitochondria | 4.99.1.1 | FECH | 7983009, 11175906, 11215517, 11853551, 11947230, 1624416, 182145, 2310748, 3196293, 3702737, 406931, 6425295, 7309736, 8818224, 9712849, 9808757
Cytochrome c apocytochrome-c-lyase | apocytochrome-C + heme → cytochrome-C | mitochondria | 4.4.1.17 | HCCS | -
MAR20090 | H2O + heme + farnesyl-PP → PPi + Fe(II)-heme o | mitochondria | 2.5.1.-, 2.5.1.141 | COX10 | -
Uroporphyrinogen I carboxy-lyase | 4 H+ + uroporphyrinogen I → 4 CO2 + coproporphyrinogen I | cytosol | 4.1.1.37 | UROD | 17360334
MAR04773 | coproporphyrin I + 6 H+ ⇌ coproporphyrinogen I | cytosol | - | - | 11281297
MAR20091 | farnesyl-PP + H2O + heme → PPi + Fe(II)-heme o | cytosol | 2.5.1.-, 2.5.1.141 | COX10 | -
MAR20092 | H2O + farnesyl-PP + heme → PPi + Fe(II)-heme o | nucleus | 2.5.1.-, 2.5.1.141 | COX10 | -
Fe(II):oxygen oxidoreductase | 4 Fe2+ + 4 H+ + O2 → 4 Fe3+ + 2 H2O | extracellular | 1.16.3.1 | CP or HPS3 or FXN or FTH1 or FTMT | 16405854, 2154449, 9162052, 9722559
MAR06395 | ascorbate + 2 Fe3+ → dehydroascorbic acid + 2 Fe2+ + 2 H+ | extracellular | 1.-.-.- | CYBRD1 | -
MAR04763 | 3 FADH2 + 2 H+ + hemoglobin + 3 O2 → biliverdin + CO + 3 FAD + Fe3+ + globin + 3 H2O | cytosol | 1.14.99.3 | HMOX1 or HMOX2 | -
Bilirubin:NAD+ oxidoreductase | biliverdin + H+ + NADH → bilirubin + NAD+ | cytosol | 1.3.1.24 | BLVRB or BLVRA | -
Bilirubin:NADP+ oxidoreductase | biliverdin + H+ + NADPH → bilirubin + NADP+ | cytosol | 1.5.1.30, 1.3.1.24 | BLVRB or BLVRA | -
MAR09717 | globin + heme → hemoglobin | cytosol | - | - | -

Genes: CP, HPS3, FXN, FTH1, FTMT, ALAS1, ALAS2, CPNE7, ALAD, HMBS, UROS, UROD, CPOX, PPOX, HCCS, HMOX1, HMOX2, BLVRB, BLVRA, CYBRD1, FECH, COX10

Subsystem: Porphyrin metabolism